One subsystem of SRR9220722.asm1 (Gibbons-Lab/2021_microbiome_course_data), a genome-scale metabolic model of an organism or community that the file does not name: 5 reactions and 6 genes.
The model file names no subsystems; reactions are grouped by the subsystem or pathway that their identifiers have in BiGG, VMH, KEGG or MetaCyc, so a group may be only a fragment of its pathway.

1. Dihydrofolate:NAD+ oxidoreductase, EC 1.5.1.3
   Folate + H+ + Nicotinamide adenine dinucleotide - reduced → 7,8-Dihydrofolate + Nicotinamide adenine dinucleotide  (cytosol)
   Genes: k141_169_215 or k141_96_174

2. Dihydroneopterin aldolase
   Dihydroneopterin → 2 Amino 4 hydroxy 6 hydroxymethyl 7 8 dihydropteridine + Glycolaldehyde  (cytosol)
   Genes: k141_128_48 or k141_169_305

3. Dihydropteroate synthase
   2 Amino 4 hydroxy 6 hydroxymethyl 7 8 dihydropteridine + 4-Aminobenzoate → Dihydropteroate + H2O  (cytosol)
   Genes: k141_128_160 or k141_171_6

4. 5,6,7,8-Tetrahydrofolate:NAD+ oxidoreductase, EC 1.5.1.3
   Folate + 2 H+ + 2 Nicotinamide adenine dinucleotide - reduced → 2 Nicotinamide adenine dinucleotide + 5,6,7,8-Tetrahydrofolate  (cytosol)
   Genes: k141_169_215 or k141_96_174

5. 5,6,7,8-Tetrahydrofolate:NADP+ oxidoreductase, EC 1.5.1.3
   Folate + 2 H+ + 2 Nicotinamide adenine dinucleotide phosphate - reduced → 2 Nicotinamide adenine dinucleotide phosphate + 5,6,7,8-Tetrahydrofolate  (cytosol)
   Genes: k141_169_215 or k141_96_174

Genes: k141_169_215, k141_96_174, k141_128_48, k141_169_305, k141_128_160, k141_171_6

Subsystem: Folate biosynthesis